Glyoxylate Metabolism in an organism or community that the file does not name
Subsystem of SRR9206439.asm1 (Gibbons-Lab/2021_microbiome_course_data), a genome-scale metabolic model of an organism or community that the file does not name. It holds 5 reactions and 4 genes.
The model file names no subsystems; reactions are grouped by the subsystem or pathway that their identifiers have in BiGG, VMH, KEGG or MetaCyc, so a group may be only a fragment of its pathway.

- Dehydroglycine + H2O + H+ → Glyoxylate + Ammonium in the cytosol. Dehydroglycine Hydratase, spontaneous (no gene).
- 2 Glyoxylate + H+ → 2-Hydroxy-3-oxopropanoate + CO2 in the cytosol. Glyoxalate carboligase (EC 4.1.1.47), encoded by k141_21_42. Rhea 10136, 10137; KEGG R00013; MetaNetX MNXR100303.
- Glyoxylate + H+ + Nicotinamide adenine dinucleotide - reduced → Glycolate + Nicotinamide adenine dinucleotide in the cytosol. Glycolate dehydrogenase (NAD) (EC 1.1.1.26, 1.1.1.29, 1.1.1.79), encoded by k141_103_64 or k141_106_66. Rhea 18229, 18230; KEGG R00717; MetaNetX MNXR100331.
- Glyoxylate + H+ + Nicotinamide adenine dinucleotide phosphate - reduced → Glycolate + Nicotinamide adenine dinucleotide phosphate in the cytosol. Glycolate dehydrogenase (NADP) (EC 1.1.1.79), encoded by k141_103_64 or k141_106_66. Rhea 10992, 10993; KEGG R00465; MetaNetX MNXR100332.
- ATP + (R)-Glycerate → 3-Phospho-D-glycerate + ADP + H+ in the cytosol. Glycerate kinase (EC 2.7.1.31), encoded by k141_94_83. Rhea 23516, 23517; KEGG R01514; MetaNetX MNXR100328.